Cell Envelope Biosynthesis in Staphylococcus aureus subsp. aureus USA300
Subsystem of Staphylococcus_aureus_subsp._aureus_USA300_TCH1516_GCF_000017085.1 (wupeng1998/PEAR), a genome-scale metabolic model of Staphylococcus aureus subsp. aureus USA300. It holds 38 reactions and 32 genes.
The model file names no subsystems; reactions are grouped by the subsystem or pathway that their identifiers have in BiGG, VMH, KEGG or MetaCyc, so a group may be only a fragment of its pathway.

- 2 D-Alanine + ATP => ADP + D-Alanyl-D-alanine + H+ + Phosphate in the cytosol. D-alanine-D-alanine ligase (reversible) (EC 6.3.2.4), encoded by WP_000159631.1.
- 1198 D-Alanyl-D-alanine + 1198 ATP + 1198 UDP-N-acetylmuramoyl-L-alanyl-D-gamma-glutamyl-meso-2,6-diaminopimelate => 1198 ADP + 1198 H+ + 1198 Phosphate + 1198 UDP-N-acetylmuramoyl-L-alanyl-D-glutamyl-meso-2,6-diaminopimeloyl-D-alanyl-D-alanine in the cytosol. UDP-N-acetylmuramoyl-L-alanyl-D-glutamyl-meso-2,6-diaminopimeloyl-D-alanyl-D-alanine synthetase (EC 6.3.2.10), encoded by WP_000611462.1.
- 1198 Undecaprenyl phosphate + 1198 UDP-N-acetylmuramoyl-L-alanyl-D-glutamyl-meso-2,6-diaminopimeloyl-D-alanyl-D-alanine => 1198 Undecaprenyl-diphospho-N-acetylmuramoyl-L-alanyl-D-glutamyl-meso-2,6-diaminopimeloyl-D-alanyl-D-alanine + 1198 UMP in the cytosol. Phospho-N-acetylmuramoyl-pentapeptide-transferase (meso-2,6-diaminopimelate) (EC 2.7.8.13), encoded by WP_000578458.1.
- 1198 UDP-N-acetyl-D-glucosamine + 1198 Undecaprenyl-diphospho-N-acetylmuramoyl-L-alanyl-D-glutamyl-meso-2,6-diaminopimeloyl-D-alanyl-D-alanine => 1198 H+ + 1198 Undecaprenyl-diphospho-N-acetylmuramoyl-(N-acetylglucosamine)-L-ala-D-glu-meso-2,6-diaminopimeloyl-D-ala-D-ala + 1198 UDP in the cytosol. UDP-N-acetylglucosamine-N-acetylmuramyl-(pentapeptide)pyrophosphoryl-undecaprenol N-acetylglucosamine transferase (EC 2.4.1.227), encoded by WP_000160913.1.
- But-2-enoyl-[acyl-carrier protein] + H+ + NADPH => Butyryl-ACP (n-C4:0ACP) + NADP+ in the cytosol. Enoyl-[acyl-carrier-protein] reductase (NADPH) (n-C4:0) (EC 1.3.1.10, 1.3.1.9, 2.3.1.86), encoded by WP_000933195.1.
- Butyryl-ACP (n-C4:0ACP) + H+ + Malonyl-[acyl-carrier protein] => 3-Oxohexanoyl-[acyl-carrier protein] + Acyl carrier protein + CO2 in the cytosol. 3-oxoacyl-[acyl-carrier-protein] synthase (n-C6:0) (EC 2.3.1.179, 2.3.1.41, 2.3.1.86), encoded by WP_000081237.1 and WP_001100525.1.
- 3-Oxohexanoyl-[acyl-carrier protein] + H+ + NADPH <=> (R)-3-Hydroxyhexanoyl-[acyl-carrier protein] + NADP+ in the cytosol. 3-oxoacyl-[acyl-carrier-protein] reductase (n-C6:0) (EC 1.1.1.100, 2.3.1.-, 2.3.1.85, 2.3.1.86), encoded by WP_000167269.1.
- (R)-3-Hydroxyhexanoyl-[acyl-carrier protein] => H2O + Trans-Hex-2-enoyl-[acyl-carrier protein] in the cytosol. 3-hydroxyacyl-[acyl-carrier-protein] dehydratase (n-C6:0) (EC 2.3.1.-, 2.3.1.85, 2.3.1.86, 4.2.1.58, 4.2.1.59, 5.3.3.14), encoded by WP_000447678.1.
- H+ + NADPH + Trans-Hex-2-enoyl-[acyl-carrier protein] => Hexanoyl-ACP (n-C6:0ACP) + NADP+ in the cytosol. Enoyl-[acyl-carrier-protein] reductase (NADPH) (n-C6:0) (EC 1.3.1.10, 1.3.1.9, 2.3.1.86), encoded by WP_000933195.1.
- H+ + NADPH + Trans-Oct-2-enoyl-[acyl-carrier protein] => NADP+ + Octanoyl-ACP (n-C8:0ACP) in the cytosol. Enoyl-[acyl-carrier-protein] reductase (NADPH) (n-C8:0) (EC 1.3.1.10, 1.3.1.9, 2.3.1.86), encoded by WP_000933195.1.
- H+ + Malonyl-[acyl-carrier protein] + Octanoyl-ACP (n-C8:0ACP) => 3-Oxodecanoyl-[acyl-carrier protein] + Acyl carrier protein + CO2 in the cytosol. 3-oxoacyl-[acyl-carrier-protein] synthase (n-C10:0) (EC 2.3.1.179, 2.3.1.41, 2.3.1.86), encoded by WP_000081237.1 and WP_001100525.1.
- 3-Oxodecanoyl-[acyl-carrier protein] + H+ + NADPH <=> (R)-3-Hydroxydecanoyl-[acyl-carrier protein] + NADP+ in the cytosol. 3-oxoacyl-[acyl-carrier-protein] reductase (n-C10:0) (EC 1.1.1.100, 2.3.1.-, 2.3.1.85, 2.3.1.86), encoded by WP_000167269.1.
- (R)-3-Hydroxydecanoyl-[acyl-carrier protein] => H2O + Trans-Dec-2-enoyl-[acyl-carrier protein] in the cytosol. 3-hydroxyacyl-[acyl-carrier-protein] dehydratase (n-C10:0) (EC 2.3.1.-, 2.3.1.85, 2.3.1.86, 4.2.1.58, 4.2.1.59, 4.2.1.60, 4.2.1.61, 5.3.3.14), encoded by WP_000447678.1.
- H+ + NADPH + Trans-Dec-2-enoyl-[acyl-carrier protein] => Decanoyl-ACP (n-C10:0ACP) + NADP+ in the cytosol. Enoyl-[acyl-carrier-protein] reductase (NADPH) (n-C10:0) (EC 1.3.1.10, 1.3.1.9, 2.3.1.86), encoded by WP_000933195.1.
- H2O + Octanoyl-ACP (n-C8:0ACP) => Acyl carrier protein + H+ + Octanoate (n-C8:0) in the cytosol. Fatty-acyl-ACP hydrolase (EC 3.1.2.21, 3.1.4.14), encoded by WP_000141108.1.
- Acetyl-CoA + D-Glucosamine 1-phosphate => N-Acetyl-D-glucosamine 1-phosphate + CoA + H+ in the cytosol. Glucosamine-1-phosphate N-acetyltransferase (EC 2.3.1.157, 2.3.1.4, 2.7.7.23), encoded by WP_001252529.1.
- N-Acetyl-D-glucosamine 1-phosphate + H+ + UTP => Diphosphate + UDP-N-acetyl-D-glucosamine in the cytosol. UDP-N-acetylglucosamine diphosphorylase (EC 2.3.1.157, 2.7.7.23), encoded by WP_001252529.1 or WP_000884739.1.
- UDP-N-acetyl-D-glucosamine <=> UDP-N-acetyl-D-mannosamine in the cytosol. UDP-N-acetylglucosamine 2-epimerase (EC 5.1.3.14), encoded by WP_000723454.1 or WP_000723418.1.
- H2O + 2 NAD+ + UDP-N-acetyl-D-mannosamine => 3 H+ + 2 NADH + UDP-N-acetyl-D-mannosaminouronate in the cytosol. UDP-N-acetyl-D-mannosamine oxidoreductase (EC 1.1.1.336), encoded by WP_000779497.1.
- UDP-N-acetyl-D-glucosamine + Undecaprenyl phosphate => UMP + Undecaprenyl diphospho N-acetyl-glucosamine in the cytosol. UDP-N-acetylglucosamine:undecaprenylphosphate N-acetylglucosamine -1-phosphate transferase (EC 2.7.8.33, 2.7.8.35), encoded by WP_000258151.1.
- Phosphoenolpyruvate + UDP-N-acetyl-D-glucosamine => Phosphate + UDP-N-acetyl-3-O-(1-carboxyvinyl)-D-glucosamine in the cytosol. UDP-N-acetylglucosamine 1-carboxyvinyltransferase (EC 2.5.1.7), encoded by WP_000358000.1 or WP_000046602.1.
- H+ + NADPH + UDP-N-acetyl-3-O-(1-carboxyvinyl)-D-glucosamine => NADP+ + UDP-N-acetylmuramate in the cytosol. UDP-N-acetylenolpyruvoylglucosamine reductase (EC 1.3.1.98), encoded by WP_000608440.1.
- L-Alanine + ATP + UDP-N-acetylmuramate => ADP + H+ + Phosphate + UDP-N-acetylmuramoyl-L-alanine in the cytosol. UDP-N-acetylmuramoyl-L-alanine synthetase (EC 6.3.2.8), encoded by WP_000150168.1.
- ATP + D-Glutamate + UDP-N-acetylmuramoyl-L-alanine => ADP + H+ + Phosphate + UDP-N-acetylmuramoyl-L-alanyl-D-glutamate in the cytosol. UDP-N-acetylmuramoyl-L-alanyl-D-glutamate synthetase (EC 6.3.2.9), encoded by WP_000935991.1.
- 1198 Meso-2,6-Diaminoheptanedioate + 1198 ATP + 1198 UDP-N-acetylmuramoyl-L-alanyl-D-glutamate => 1198 ADP + 1198 H+ + 1198 Phosphate + 1198 UDP-N-acetylmuramoyl-L-alanyl-D-gamma-glutamyl-meso-2,6-diaminopimelate in the cytosol. UDP-N-acetylmuramoyl-L-alanyl-D-glutamyl-meso-2,6-diaminopimelate synthetase (EC 6.3.2.13), encoded by WP_000340118.1.
- Poly-?-1,6-N-acetyl-D-glucosamine + UDP <=> UDP-N-acetyl-D-glucosamine in the cytosol. Poly-?-1,6-N-acetyl-D-glucosamine synthase (EC 2.4.1.-), encoded by WP_000240580.1 and WP_000723836.1 and WP_000877317.1 and WP_001159430.1.
- D-Glutamate <=> L-Glutamate in the cytosol. Glutamate racemase (EC 5.1.1.3), encoded by WP_001039659.1.
- D-Glucosamine 1-phosphate <=> D-Glucosamine 6-phosphate in the cytosol. Phosphoglucosamine mutase (EC 5.4.2.10), encoded by WP_000521491.1.
- (R)-3-Hydroxydodecanoyl-[acyl-carrier protein] => H2O + Trans-Dodec-2-enoyl-[acyl-carrier protein] in the cytosol. 3-hydroxyacyl-[acyl-carrier-protein] dehydratase (n-C12:0) (EC 2.3.1.-, 2.3.1.85, 2.3.1.86, 4.2.1.58, 4.2.1.59, 4.2.1.60, 4.2.1.61, 5.3.3.14), encoded by WP_000447678.1.
- H+ + NADPH + Trans-Dodec-2-enoyl-[acyl-carrier protein] => Dodecanoyl-ACP (n-C12:0ACP) + NADP+ in the cytosol. Enoyl-[acyl-carrier-protein] reductase (NADPH) (n-C12:0) (EC 1.3.1.10, 1.3.1.9, 2.3.1.86), encoded by WP_000933195.1.
- Dodecanoyl-ACP (n-C12:0ACP) + H+ + Malonyl-[acyl-carrier protein] => 3-Oxotetradecanoyl-[acyl-carrier protein] + Acyl carrier protein + CO2 in the cytosol. 3-oxoacyl-[acyl-carrier-protein] synthase (n-C14:0) (EC 2.3.1.179, 2.3.1.41, 2.3.1.86), encoded by WP_000081237.1.
- 3-Oxotetradecanoyl-[acyl-carrier protein] + H+ + NADPH <=> (R)-3-Hydroxytetradecanoyl-[acyl-carrier protein] + NADP+ in the cytosol. 3-oxoacyl-[acyl-carrier-protein] reductase (n-C14:0) (EC 1.1.1.100, 2.3.1.-, 2.3.1.85, 2.3.1.86), encoded by WP_000167269.1.
- (R)-3-Hydroxytetradecanoyl-[acyl-carrier protein] => H2O + Trans-Tetradec-2-enoyl-[acyl-carrier protein] in the cytosol. 3-hydroxyacyl-[acyl-carrier-protein] dehydratase (n-C14:0) (EC 2.3.1.-, 2.3.1.85, 2.3.1.86, 4.2.1.59, 4.2.1.61, 5.3.3.14), encoded by WP_000447678.1.
- H+ + NADPH + Trans-Tetradec-2-enoyl-[acyl-carrier protein] => Myristoyl-ACP (n-C14:0ACP) + NADP+ in the cytosol. Enoyl-[acyl-carrier-protein] reductase (NADPH) (n-C14:0) (EC 1.3.1.10, 1.3.1.9, 2.3.1.86), encoded by WP_000933195.1.
- D-Glucose 1-phosphate + H+ + UTP => Diphosphate + UDPglucose in the cytosol. UTP-glucose-1-phosphate uridylyltransferase (irreversible) (EC 2.7.7.64, 2.7.7.9), encoded by WP_000721336.1.
- D-Fructose 6-phosphate + L-Glutamine => D-Glucosamine 6-phosphate + L-Glutamate in the cytosol. Glutamine-fructose-6-phosphate transaminase (EC 2.6.1.16), encoded by WP_000334465.1.
- H2O + 1D-myo-Inositol 1-phosphate => Myo-Inositol + Phosphate in the cytosol. Myo-inositol 1-phosphatase (EC 3.1.3.25), encoded by WP_001240311.1.
- H2O + Undecaprenyl diphosphate => H+ + Phosphate + Undecaprenyl phosphate in the cytosol. Undecaprenyl-diphosphatase (EC 3.1.3.27, 3.1.3.4, 3.6.1.27, 3.6.1.75), encoded by WP_000469890.1.